Methane metabolism in an organism or community that the file does not name
Subsystem of HOT1A3_5OrMore_nogap_model_SEED_model (wosnat/HOT1A3-model), a genome-scale metabolic model of an organism or community that the file does not name. It holds 4 reactions and 3 genes.
The model file names no subsystems; reactions are grouped by the subsystem or pathway that their identifiers have in BiGG, VMH, KEGG or MetaCyc, so a group may be only a fragment of its pathway.

reaction | equation | compartment | EC | gene rule | PMID
D-Fructose-1,6-bisphosphate 1-phosphohydrolase | H2O + D-fructose-1,6-bisphosphate => Phosphate + D-fructose-6-phosphate | cytosol_0 | 3.1.3.11 | ACZ81_RS00890 | -
S-(hydroxymethyl)glutathione dehydrogenase | NAD + S-(Hydroxymethyl)glutathione <=> NADH + H+ + S-Formylglutathione | cytosol_0 | 1.-.-.-, 1.1.1.284 | ACZ81_RS15075 | -
S-Formylglutathione hydrolase | H2O + S-Formylglutathione <=> GSH + Formate + H+ | cytosol_0 | 3.1.2.12 | ACZ81_RS16350 | -
S-(hydroxymethyl)glutathione synthase | GSH + Formaldehyde <=> S-(Hydroxymethyl)glutathione | cytosol_0 | 4.4.1.22 | unknown gene | -